Cardiolipin Biosynthesis CL(i-12:0/i-18:0/a-25:0/i-12:0) (SMP0053097, PW054005)

Organism: Homo sapiens
Category: Disease

Description:
Cardiolipin (CL) is an important component of the inner mitochondrial membrane where it constitutes about 20% of the total lipid composition. It is essential for the optimal function of numerous enzymes that are involved in mitochondrial energy metabolism. (Wikipedia) Cardiolipin biosynthesis occurs mainly in the mitochondria, but there also exists an alternative synthesis route for CDP-diacylglycerol that takes place in the endoplasmic reticulum. This second route may supplement this pathway. All membrane-localized enzymes are coloured dark green in the image. First, dihydroxyacetone phosphate (or glycerone phosphate) from glycolysis is used by the cytosolic enzyme glycerol-3-phosphate dehydrogenase [NAD(+)] to synthesize sn-glycerol 3-phosphate. Second, the mitochondrial outer membrane enzyme glycerol-3-phosphate acyltransferase esterifies an acyl-group to the sn-1 position of sn-glycerol 3-phosphate to form 1-acyl-sn-glycerol 3-phosphate (lysophosphatidic acid or LPA). Third, the enzyme 1-acyl-sn-glycerol-3-phosphate acyltransferase converts LPA into phosphatidic acid (PA or 1,2-diacyl-sn-glycerol 3-phosphate) by esterifying an acyl-group to the sn-2 position of the glycerol backbone. PA is then transferred to the inner mitochondrial membrane to continue cardiolipin synthesis. Fourth, magnesium-dependent phosphatidate cytidylyltransferase catalyzes the conversion of PA into CDP-diacylglycerol. Fifth, CDP-diacylglycerol--glycerol-3-phosphate 3-phosphatidyltransferase synthesizes phosphatidylglycerophosphate (PGP). Sixth, phosphatidylglycerophosphatase and protein-tyrosine phosphatase dephosphorylates PGP to form phosphatidylglycerol (PG). Last, cardiolipin synthase catalyzes the synthesis of cardiolipin by transferring a phosphatidyl group from a second CDP-diacylglycerol to PG. It requires a divalent metal cation cofactor. Newly synthesized cardiolipins undergo remodeling, a process carried out by the enzyme tafazzin. A mutated tafazzin gene disrupts this post-synthetic remodeling and causes Barth syndrome (BTHS), an X-linked human disease (PMID: 16973164). BTHS patients seem to lack acyl specificity and consequently, many potential cardiolipin species can exist (PMID: 16226238).

Steps:
1. NADH + Dihydroxyacetone phosphate + Hydrogen Ion => NAD + Glycerol 3-phosphate; catalysed by Glycerol-3-phosphate dehydrogenase [NAD(+)], cytoplasmic (GPD1)
2. Isododecanoyl-CoA + Glycerol 3-phosphate => Coenzyme A + LPA(i-12:0/0:0); catalysed by Glycerol-3-phosphate acyltransferase 1, mitochondrial (GPAM)
3. LPA(i-12:0/0:0) + Isooctadecanoyl-CoA => Coenzyme A + PA(i-12:0/i-18:0); catalysed by 1-acyl-sn-glycerol-3-phosphate acyltransferase epsilon (AGPAT5)
4. Cytidine triphosphate + PA(i-12:0/i-18:0) => CDP-DG(i-12:0/i-18:0) + Pyrophosphate; catalysed by Phosphatidate cytidylyltransferase 2 (CDS2); EC 2.7.7.41
5. CDP-DG(i-12:0/i-18:0) + Glycerol 3-phosphate => Cytidine monophosphate + PGP(i-12:0/i-18:0); catalysed by CDP-diacylglycerol--glycerol-3-phosphate 3-phosphatidyltransferase, mitochondrial (PGS1); EC 2.7.8.5
6. Water + PGP(i-12:0/i-18:0) => PG(i-12:0/i-18:0) + Phosphate; catalysed by Phosphatidylglycerophosphatase and protein-tyrosine phosphatase 1 (PTPMT1)
7. CDP-DG(a-25:0/i-12:0) + PG(i-12:0/i-18:0) => Cytidine monophosphate + CL(i-12:0/i-18:0/a-25:0/i-12:0); catalysed by Cardiolipin synthase (CRLS1)

Linked pathways:
Glycolysis via Dihydroxyacetone phosphate

Proteins:
Phosphatidate cytidylyltransferase 2 (CDS2, O95674); Cardiolipin synthase (CRLS1, Q9UJA2); CDP-diacylglycerol--glycerol-3-phosphate 3-phosphatidyltransferase, mitochondrial (PGS1, Q32NB8); Glycerol-3-phosphate acyltransferase 1, mitochondrial (GPAM, Q9HCL2); Glycerol-3-phosphate dehydrogenase [NAD(+)], cytoplasmic (GPD1, P21695); Phosphatidylglycerophosphatase and protein-tyrosine phosphatase 1 (PTPMT1, Q8WUK0); 1-acyl-sn-glycerol-3-phosphate acyltransferase epsilon (AGPAT5, Q9NUQ2)

Metabolites:
CDP-DG(a-25:0/i-12:0); CDP-DG(i-12:0/i-18:0); CL(i-12:0/i-18:0/a-25:0/i-12:0); Coenzyme A; Cytidine monophosphate; Cytidine triphosphate; Dihydroxyacetone phosphate; Glycerol 3-phosphate; Hydrogen Ion; Isododecanoyl-CoA; Isooctadecanoyl-CoA; LPA(i-12:0/0:0); NAD; NADH; PA(i-12:0/i-18:0); PG(i-12:0/i-18:0); PGP(i-12:0/i-18:0); Phosphate; Pyrophosphate; Water

References:
PMID 16678169, PMID 21173190, PMID 22409430, PMID 18238778, PMID 16460752, PMID 24549054, PMID 7772607, PMID 14702039, PMID 17974005